Alternate Carbon and Nitrogen source, Amines and Polyamines Metabolism in an organism or community that the file does not name
Subsystem of SRR9275390.asm1 (Gibbons-Lab/2021_microbiome_course_data), a genome-scale metabolic model of an organism or community that the file does not name. It holds 12 reactions and 1 gene.
The model file names no subsystems; reactions are grouped by the subsystem or pathway that their identifiers have in BiGG, VMH, KEGG or MetaCyc, so a group may be only a fragment of its pathway.

1. Betaine-aldehyde dehydrogenase, EC 1.2.1.8
   Betaine aldehyde + H2O + NADP+ -> Glycine betaine + 2 H+ + NADPH  (cytosol)
   Rhea 30067, 30068; KEGG R02566; MetaNetX MNXR96238

2. CHOLINE-SULFATASE-RXN, EC 3.1.6.6
   Choline sulfate + H2O -> Choline + H+ + Sulfate  (cytosol)
   Rhea 20820, 20821; KEGG R01028; MetaNetX MNXR96704

3. Creatinase
   Creatine cytosol + H2O -> Sarcosine + Urea  (cytosol)

4. Sarcosine oxidase  tetrahydrofolate dependent
   O2 + Sarcosine + 5,6,7,8-Tetrahydrofolate -> Glycine + Hydrogen peroxide + 5,10-Methylenetetrahydrofolate  (cytosol)

5. Carnitine 3 dehydrogenase
   L-Carnitine + NAD+ -> 3 dehydrocarnitine + H+ + NADH  (cytosol)

6. 3 oxoacid CoA transferase  Succinyl CoA dehydrocarnitine
   3 dehydrocarnitine + Succinyl-CoA -> 3 dehydrocarnitine coenzyme A + Succinate  (cytosol)

7. Glycine betaine CoA C acetyltransferase
   CoA + 3 dehydrocarnitine coenzyme A <-> Acetyl-CoA + Glycine betaine coenzyme A  (cytosol)

8. Glycine betaine CoA thioesterase
   Glycine betaine coenzyme A + H2O -> CoA + Glycine betaine + H+  (cytosol)

9. Creatinine iminohydrolase
   Creatinine + H2O + H+ -> N Methylhydantoin + Ammonium  (cytosol)
   Genes: k141_25_25

10. N methylhydantoinase  ATP hydrolysing
   ATP + 2 H2O + N Methylhydantoin -> N Carbamoylsarcosine + ADP + 2 H+ + Phosphate  (cytosol)

11. N carbamoylsarcosine amidohydrolase
   N Carbamoylsarcosine + H2O + 2 H+ -> CO2 + Ammonium + Sarcosine  (cytosol)

12. Gamma glutamyl gamma aminobutyric acid dehydrogenase
   Gamma-glutamyl-gamma-butyraldehyde + H2O + NAD+ <-> Gamma-glutamyl-gamma aminobutyric acid + 2 H+ + NADH  (cytosol)